1263835.4 (emmamglass/Bacterial_Pathogens_GENRE_Database): Pentose phosphate pathway
Organism: Mycoplasmoides pneumoniae MAC
6 reactions and 5 genes.
The model file names no subsystems; reactions are grouped by the subsystem or pathway that their identifiers have in BiGG, VMH, KEGG or MetaCyc, so a group may be only a fragment of its pathway.
Gene identifiers with a prefix, such as mpj:MPNE_0082, appear to be sequence matches in KEGG and can belong to other species.

1. 5-phosphoribose pyrophosphorylase (rxn38273_c), EC 2.7.6.1
   ATP + ribose-5-phosphate ⇌ AMP + H+ + PRPP  (cytosol)
   Genes: mpj:MPNE_0082

2. 5-phosphoribose isomerase (rxn38284_c), EC 5.3.1.6
   ribose-5-phosphate ⇌ D-Ribulose5-phosphate  (cytosol)
   Genes: mpn:MPN595

3. Erythrose-4-Phosphate Epimerase (rxn28146_c), EC 5.1.3.1
   D-Ribulose5-phosphate ⇌ D-Xylulose5-phosphate  (cytosol)
   Genes: mpj:MPNE_0283

4. Transketolase (rxn34273_c), EC 2.2.1.1
   alpha-D-Ribose 5-phosphate + D-Xylulose5-phosphate ⇌ Glyceraldehyde3-phosphate + Sedoheptulose7-phosphate  (cytosol)
   Genes: mpm:MPNA0820

5. D-Fructose 6-phosphate:D-glyceraldehyde-3-phosphate glycolaldehyde transferase (rxn27536_c), EC 2.2.1.1
   D-Xylulose5-phosphate + D-Erythrose4-phosphate ⇌ Glyceraldehyde3-phosphate + 6-O-phosphonato-beta-D-fructofuranose  (cytosol)
   Genes: mpm:MPNA0820

6. 2-Deoxy-D-Ribose-5-Phosphate Acetaldehyde-Lyase (D-Glyceraldehyde-3-Phosphate-Forming) (rxn00784_c), EC 4.1.2.4
   deoxyribose-5-phosphate ⇌ Acetaldehyde + Glyceraldehyde3-phosphate  (cytosol)
   Genes: mpn:MPN063